Path2Models BMID000000141550: Ethylbenzene degradation
Organism: Carboxydothermus hydrogenoformans (strain Z-2901 / DSM 6008)
1 reaction and 2 genes.
The model assigns no subsystems; reactions are grouped by the KEGG pathway of their KEGG reaction, so a group may be only a fragment of its pathway. Arrows are two-way because the pipeline did not curate directions.

- CoA + 3-oxo-3-phenylpropionyl-CoA <=> acetyl-CoA(4-) + benzoyl-CoA in the intracellular. R05506 (EC 2.3.1.-, 2.3.1.16), encoded by CHY_1608 or CHY_1743. KEGG R05506.